Organism: Bos taurus
Category: Metabolite Pathway / Metabolic
Propagated by homology from SMP0034016

## Summary
A triglyceride (TG, triacylglycerol, TAG, or triacylglyceride) is an ester derived from glycerol and three fatty acids. Triglycerides are the main constituents of body fat in humans and other animals, as well as vegetable fat. They are also present in the blood to enable the bidirectional transference of adipose fat and blood glucose from the liver, and are a major component of human skin oils. (Wikipedia) De novo biosynthesis of triglycerides is also known as the phosphatidic acid pathway, and it is mainly associated with the liver and adipose tissue. All membrane-localized enzymes are coloured dark green in the image. First, dihydroxyacetone phosphate (or glycerone phosphate) from glycolysis is used by the cytosolic enzyme glycerol-3-phosphate dehydrogenase [NAD(+)] to synthesize sn-glycerol 3-phosphate. Second, the mitochondrial outer membrane enzyme glycerol-3-phosphate acyltransferase esterifies an acyl-group to the sn-1 position of sn-glycerol 3-phosphate to form 1-acyl-sn-glycerol 3-phosphate (lysophosphatidic acid or LPA). The next three steps are localized to the endoplasmic reticulum membrane. The enzyme 1-acyl-sn-glycerol-3-phosphate acyltransferase converts LPA into phosphatidic acid (1,2-diacyl-sn-glycerol 3-phosphate) by esterifying an acyl-group to the sn-2 position of the glycerol backbone. Next, magnesium-dependent phosphatidate phosphatase catalyzes the conversion of phosphatidic acid into diacylglycerol. Last, the enzyme diacylglycerol O-acyltransferase synthesizes triacylglycerol from diacylglycerol and a fatty acyl-CoA.

## Reactions among these elements
1. Dihydroxyacetone phosphate + NADH => Glycerol 3-phosphate + NAD; enzyme: Glycerol-3-phosphate dehydrogenase [NAD(+)], cytoplasmic (GPD1)
2. Eicosanoyl-CoA + Glycerol 3-phosphate => Coenzyme A + LysoPA(20:0/0:0); enzyme: Glycerol-3-phosphate acyltransferase (GNPAT)
3. LysoPA(20:0/0:0) + Anteisoheneicosanoyl-CoA => Coenzyme A + PA(20:0/a-21:0); enzyme: 1-Acyl-sn-glycerol-3-phosphate acyltransferase (AGPAT1)
4. PA(20:0/a-21:0) + Water => DG(20:0/a-21:0/0:0) + Phosphate; enzyme: Phosphatidate phosphatase
5. DG(20:0/a-21:0/0:0) + Pentadecanoyl-CoA => TG(20:0/a-21:0/15:0) + Coenzyme A; enzyme: Diacylglycerol O-acyltransferase

## Proteins
Glycerol-3-phosphate dehydrogenase [NAD(+)], cytoplasmic (GPD1, Q5EA88)

## Metabolites
Anteisoheneicosanoyl-CoA; Coenzyme A; DG(20:0/a-21:0/0:0); Dihydroxyacetone phosphate; Eicosanoyl-CoA; Glycerol 3-phosphate; Hydrogen Ion; LysoPA(20:0/0:0); NAD; NADH; PA(20:0/a-21:0); Pentadecanoyl-CoA; Phosphate; TG(20:0/a-21:0/15:0); Water

## References
PMID 16305752, PMID 16276094, PMID 11860120, PMID 19393038, PMID 11827942, PMID 12077321

Pathway: De Novo Triacylglycerol Biosynthesis TG(20:0/a-21:0/15:0) (SMP0159798)